997_or_mb1_mdr_rdr_dp_mb2_lib_bz_fix (JorgeAEP/JorgeEspejel_MasterThesis): Phenylalanine, tyrosine and tryptophan biosynthesis
Organism: an organism or community that the file does not name
7 reactions and 6 genes.
The model file names no subsystems; reactions are grouped by the subsystem or pathway that their identifiers have in BiGG, VMH, KEGG or MetaCyc, so a group may be only a fragment of its pathway.

- Chorismate + Ammonium → Anthranilate + H2O + H+ + Pyruvate in the cytosol. Anthranilate synthase 2 (EC 4.1.3.27), encoded by HOBPFJ_03219 and HOBPFJ_03220.
- L-Glutamate + H+ + Prephenate ⇌ L-Arogenate + 2-Oxoglutarate in the cytosol. Prephenate transaminase, encoded by HOBPFJ_01875.
- L-Arogenate → CO2 + H2O + L-Phenylalanine in the cytosol. L-Arogenate hydro-lyase (EC 4.2.1.51, 4.2.1.91), encoded by HOBPFJ_05385.
- L-Phenylalanine ⇌ D-phenylalanine in the cytosol. Phenylalanine racemase, no gene assigned.
- Pyrroloquinoline-quinone + Shikimate ⇌ 3-Dehydroshikimate + Reduced pyrroloquinoline-quinone in the cytosol. QSDH, encoded by HOBPFJ_01792.
- Quinate + Pyrroloquinoline-quinone ⇌ 3-Dehydroquinate + Reduced pyrroloquinoline-quinone in the cytosol. Quinate dehydrogenase  pyrroloquinoline quinone (EC 1.1.5.8, 1.1.99.25), encoded by HOBPFJ_01792.
- NADP+ + Quinate ⇌ 3-Dehydroquinate + H+ + NADPH in the cytosol. Quinate dehydrogenase  NADP, encoded by HOBPFJ_03003.